Flavonoid, isoflavonoid, and polyphenol metabolism in Bacillus atrophaeus UCMB 5137
Subsystem of AGORA2 Bacillus atrophaeus UCMB 5137, a genome-scale metabolic model of Bacillus atrophaeus UCMB 5137, version 2.01. It holds 14 reactions and 16 genes.

- S-Adenosyl-L-methionine + zymosterol <-> S-Adenosyl-L-homocysteine + Fecosterol + proton in the cytosol. S-Adenosyl-L-methionine:zymosterol C-methyltransferase, encoded by WP_010788988.1 or D068_RS08500.
- S-Adenosyl-L-methionine + Cycloartenol <-> 24-Methylenecycloartanol + S-Adenosyl-L-homocysteine + proton in the cytosol. S-Adenosyl-L-methionine: Cycloartenol Methyltransferase, encoded by D068_RS08500 or WP_010788988.1.
- 16-Methoxy-2,3-dihydro-3-hydroxytabersonine + S-Adenosyl-L-methionine <-> S-Adenosyl-L-homocysteine + Deacetoxyvindoline + proton in the cytosol. S-adenosyl-L-methionine:16-methoxy-2,3-dihydro-3-hydroxytabersonine N-methyltransferase, encoded by WP_010789038.1 or D068_RS08795.
- Deoxylimonate + Water <-> Deoxylimononic acid D-ring-lactone + proton in the cytosol. Deoxylimonate A-ring-lactonohydrolase, encoded by D068_RS12415 or WP_010789677.1.
- gamma-Coniceine + Nicotinamide adenine dinucleotide phosphate - reduced <-> Coniine + Nicotinamide adenine dinucleotide phosphate in the cytosol. Gamma-Coniceine reductase, encoded by WP_010788084.1 or WP_010787580.1.
- Kievitone hydrate <-> Water + Kievitone in the cytosol. Kievitone-hydrate hydro-lyase, encoded by D068_RS07540.
- Nicotinamide adenine dinucleotide + (R)-Mandelate <-> Benzoylformate + proton + Nicotinamide adenine dinucleotide - reduced in the cytosol. (R)-mandelate:NAD+ 2-oxidoreductase, encoded by D068_RS06600 or WP_010788639.1.
- Phaseollidin hydrate <-> Water + Phaseollidin in the cytosol. Phaseollidin-hydrate hydro-lyase, encoded by D068_RS18410.
- 2-Quinolinol + proton + Nicotinamide adenine dinucleotide - reduced + O2 -> 2,5,6-Trihydroxy-5,6-dihydroquinoline + Nicotinamide adenine dinucleotide in the cytosol. quinolin-2-ol, NADH:oxygen oxidoreductase (5,6-hydroxylating), encoded by ytvA [WP_003324980.1].
- O2 + Quercetin <-> 2-Protocatechoylphloroglucinolcarboxylate + carbon monoxide in the cytosol. quercetin:oxygen 2,3-oxidoreductase (decyclizing), encoded by D068_RS18735 or WP_010790473.1.
- Water + Nicotinamide adenine dinucleotide + (R)-(+)-Citronellal <-> Citronellate + 2 proton + Nicotinamide adenine dinucleotide - reduced in the cytosol. (R)-(+)-Citronellal:NAD+ Oxidoreductase, encoded by D068_RS06600 or WP_010788639.1.
- Water + Nicotinamide adenine dinucleotide + (S)-3,7-Dimethyloct-6-enal <-> Citronellate + 2 proton + Nicotinamide adenine dinucleotide - reduced in the cytosol. (S)-(-)-Citronellal:NAD+ Oxidoreductase, encoded by WP_010788639.1 or D068_RS06600.
- Nicotinamide adenine dinucleotide phosphate + Thiomorpholine 3-carboxylate <-> 3,4-Dehydrothiomorpholine-3-carboxylate + proton + Nicotinamide adenine dinucleotide phosphate - reduced in the cytosol. thiomorpholine-3-carboxylate:NADP+ 5,6-oxidoreductase, encoded by WP_010790143.1.
- Nicotinamide adenine dinucleotide + Thiomorpholine 3-carboxylate <-> 3,4-Dehydrothiomorpholine-3-carboxylate + proton + Nicotinamide adenine dinucleotide - reduced in the cytosol. thiomorpholine-3-carboxylate:NAD+ 5,6-oxidoreductase, encoded by WP_010790143.1.

Genes: WP_010788988.1, D068_RS08500, D068_RS12415, WP_010789677.1, WP_010788084.1, WP_010787580.1, D068_RS07540, WP_010789038.1, D068_RS08795, D068_RS06600, WP_010788639.1, D068_RS18410, ytvA, D068_RS18735, WP_010790473.1, WP_010790143.1